One subsystem of gapfilled_cpd00015_c0 (C-CoMP-STC/GEM-mit1002), a genome-scale metabolic model of an organism or community that the file does not name: 17 reactions and 18 genes.
The model file names no subsystems; reactions are grouped by the subsystem or pathway that their identifiers have in BiGG, VMH, KEGG or MetaCyc, so a group may be only a fragment of its pathway.

reaction | equation | compartment | EC | gene rule | PMID
5,6,7,8-tetrahydrobiopterin:NAD+ oxidoreductase | NADH + H+ + Dihydrobiopterin <-> NAD + Tetrahydrobiopterin | cytosol | 1.5.1.34, 1.6.99.7 | 826 | -
5,6,7,8-tetrahydrobiopterin:NADP+ oxidoreductase | NADPH + H+ + Dihydrobiopterin <-> NADP + Tetrahydrobiopterin | cytosol | 1.5.1.34 | 826 | -
chorismate:L-glutamine aminotransferase | L-Glutamine + Chorismate <-> L-Glutamate + ADC | cytosol | 2.6.1.85 | 1929 or 423 | -
7,8-dihydropteroate:L-glutamate ligase (ADP-forming) | ATP + L-Glutamate + Dihydropteroate -> ADP + Phosphate + H+ + Dihydrofolate | cytosol | 6.3.2.12, 6.3.2.17 | 2442 and 2442 | -
Tetrahydrofolate:L-glutamate gamma-ligase (ADP-forming) | ATP + L-Glutamate + Tetrahydrofolate -> ADP + Phosphate + H+ + THF-L-glutamate | cytosol | 6.3.2.17 | 2442 | -
4-amino-4-deoxychorismate pyruvate-lyase | ADC -> Pyruvate + H+ + ABEE | cytosol | 4.1.3.38 | 1667 | -
2-amino-4-hydroxy-6-hydroxymethyl-7,8-dihydropteridine-diphosphate:4-aminobenzoate 2-amino-4-hydroxydihydropteridine-6-methenyltransferase | ABEE + 2-Amino-4-hydroxy-6-hydroxymethyl-7-8-dihydropteridinediphosphate -> PPi + H+ + Dihydropteroate | cytosol | 2.5.1.15 | 3572 or 721 or 1789 | -
2-amino-4-hydroxy-6-hydroxymethyl-7,8-dihydropteridine:4-aminobenzoate 2-amino-4-hydroxydihydropteridine-6-methenyltransferase | ABEE + 6-hydroxymethyl dihydropterin <-> H2O + Dihydropteroate | cytosol | 2.5.1.15 | 3572 or 721 or 1789 | -
GTP 8,9-hydrolase | H2O + GTP -> Formamidopyrimidine nucleoside triphosphate | cytosol | 3.5.4.16 | 3740 or 3636 | -
formamidopyrimidine nucleoside triphosphate amidohydrolase | H2O + Formamidopyrimidine nucleoside triphosphate <-> Formate + H+ + 2,5-Diaminopyrimidine nucleoside triphosphate | cytosol | 3.5.4.16 | 3740 or 3636 | -
2,5-Diaminopyrimidine nucleoside triphosphate mutase | 2,5-Diaminopyrimidine nucleoside triphosphate <-> 2,5-Diamino-6-(5'-triphosphoryl-3',4'-trihydroxy-2'-oxopentyl)- amino-4-oxopyrimidine | cytosol | 3.5.4.16 | 3740 or 3636 | -
2-Amino-4-hydroxy-6-(erythro-1,2,3-trihydroxypropyl) dihydropteridine triphosphate hydrolase | 2,5-Diamino-6-(5'-triphosphoryl-3',4'-trihydroxy-2'-oxopentyl)- amino-4-oxopyrimidine -> H2O + 7,8-Dihydroneopterin 3'-triphosphate | cytosol | 3.5.4.16 | 3740 or 1893 or 3636 | -
Dihydroneopterin triphosphate pyrophosphatase | H2O + 7,8-Dihydroneopterin 3'-triphosphate -> PPi + 2 H+ + Dihydroneopterin phosphate | cytosol | 3.6.1.-, 3.6.1.67 | 1290 | -
2-Amino-4-hydroxy-6-(erythro-1,2,3-trihydroxypropyl) dihydropteridine triphosphate phosphohydrolase (alkaline optimum) | 3 H2O + 7,8-Dihydroneopterin 3'-triphosphate -> 3 Phosphate + 3 H+ + Dihydroneopterin | cytosol | 3.1.3.1 | 2338 or 2948 or 2731 or 3489 | -
2-amino-4-hydroxy-6-(D-erythro-1,2,3-trihydroxypropyl)-7,8-dihydropteridine glycolaldehyde-lyase | Dihydroneopterin <-> Glycolaldehyde + 6-hydroxymethyl dihydropterin | cytosol | 4.1.2.25 | 720 | -
ATP:2-amino-4-hydroxy-6-hydroxymethyl-7,8-dihydropteridine 6'-pyrophosphotransferase | ATP + 6-hydroxymethyl dihydropterin -> AMP + H+ + 2-Amino-4-hydroxy-6-hydroxymethyl-7-8-dihydropteridinediphosphate | cytosol | 2.7.6.3 | 3572 or 721 | -
7-aminomethyl-7-carbaguanine:NADP+ oxidoreductase | 2 NADP + Base Q <-> 2 NADPH + 3 H+ + 7-Cyano-7-deazaguanine | cytosol | 1.7.1.13 | 963 | -

Genes: 3572, 721, 1789, 720, 1290, 3740, 1893, 3636, 2338, 2948, 2731, 3489, 826, 1667, 1929, 423, 2442, 963

Subsystem: Folate biosynthesis